Pathway: Selenocompound metabolism - Pseudomonas aeruginosa PA38182
KEGG pathway paeu00450
Organism: Pseudomonas aeruginosa PA38182 (Prokaryotes > Bacteria > other Gammaproteobacteria > Pseudomonas)
The steps and any description are KEGG's general ones. This genome's genes are matched to them by orthology.
Only part of this genome's gene assignments is listed here.
Class: Metabolism > Metabolism of other amino acids

Reactions
  Hydrogen selenide => Selenophosphoric acid. ATP + Hydrogen selenide + H2O <=> AMP + Selenophosphoric acid + Orthophosphate (R03595, EC 2.7.9.3). Catalysed by selenide, water dikinase: selD (BN889_01757).
  Selenate => Adenylyl selenate. ATP + Selenate <=> Diphosphate + Adenylyl selenate (R04929, EC 2.7.7.4). Catalysed by bifunctional enzyme CysN/CysC: cysN (BN889_04938); sulfate adenylyltransferase subunit 2: cysD_1 (BN889_04939), cysD_2 (BN889_04940).
  Se-Methyl-L-selenocysteine => Methaneselenol. Se-Methyl-L-selenocysteine + H2O <=> Pyruvate + Ammonia + Methaneselenol (R09366, EC 4.4.1.1). Catalysed by cystathionine gamma-lyase: BN889_00467.
  Selenohomocysteine => L-Selenomethionine. Selenohomocysteine + 5-Methyltetrahydropteroyltri-L-glutamate <=> L-Selenomethionine + Tetrahydropteroyltri-L-glutamate (R09365, EC 2.1.1.13, 2.1.1.14). Catalysed by 5-methyltetrahydrofolate--homocysteine methyltransferase: metH (BN889_01989); 5-methyltetrahydropteroyltriglutamate--homocysteine methyltransferase: metE (BN889_02092).
  L-Selenomethionine => Methaneselenol. L-Selenomethionine + H2O <=> Methaneselenol + Ammonia + 2-Oxobutanoate (R04770, EC 4.4.1.1). Catalysed by cystathionine gamma-lyase: BN889_00467.
  L-Selenomethionine => Selenomethionyl-tRNA(Met). ATP + L-Selenomethionine + tRNA(Met) <=> AMP + Diphosphate + Selenomethionyl-tRNA(Met) (R04773, EC 6.1.1.10). Catalysed by methionyl-tRNA synthetase: metG_1 (BN889_03868).
  Selenite => Hydrogen selenide. Hydrogen selenide + 3 NADP+ + 3 H2O <=> Selenite + 3 NADPH + 5 H+ (R03596, EC 1.8.1.9). Catalysed by thioredoxin reductase (NADPH): trxB1 (BN889_02884).
  Methylselenic acid => Methaneselenol. 2 NADPH + 2 H+ + Methylselenic acid <=> 2 NADP+ + 2 H2O + Methaneselenol (R09372, EC 1.8.1.9). Catalysed by thioredoxin reductase (NADPH): trxB1.
